One subsystem of UTI89 (PaulineGHG/aucomana), a genome-scale metabolic model of an organism or community that the file does not name: 3 reactions and 3 genes.

reaction | equation | compartment | EC | gene rule | PMID
adenylate kinase | ATP + AMP ⇌ 2 ADP | cytosol | - | UTI89_C0502 | -
PurA, subunit of adenylosuccinate synthase | GTP + L-aspartate + IMP → 2 H+ + adenylo-succinate + phosphate + GDP | cytosol | - | UTI89_C4777 | -
adenylosuccinate lyase | adenylo-succinate ⇌ AMP + fumarate | cytosol | - | UTI89_C1260 | -

Genes: UTI89_C0502, UTI89_C4777, UTI89_C1260

Subsystem: adenosine ribonucleotides de novo biosynthesis